AGORA2 Streptococcus agalactiae FSL S3 026: Pentose and glucuronate interconversions
Organism: Streptococcus agalactiae FSL S3 026
20 reactions and 25 genes.

1. D-Arabinonate hydro-lyase (ABNTHL)
   D-Arabinonate <=> 2-Dehydro-3-deoxy-D-xylonate + H2O  (cytosol)
   Genes: WP_001270881.1

2. L-arabinitol:NADP oxidoreductase (ABTOXy), EC 1.1.1.21
   L-arabinitol + NADP+ <=> L-arabinose + H+ + NADPH  (cytosol)
   Genes: SAG0012_RS0100280

3. L-arabinose isomerase (ARAI), EC 5.3.1.4
   L-arabinose <=> L-Ribulose  (cytosol)
   Genes: WP_001294267.1 or SAG0012_RS0108675 or SAG0012_RS0108505

4. 2-deoxy-D-gluconate 3-dehydrogenase (DOGDH)
   2-Deoxy-D-gluconate + NAD+ <=> 3-Dehydro-2-deoxy-D-gluconate + H+ + NADH  (cytosol)
   Genes: SAG0012_RS0100970

5. GDP-L-galactose phosphorylase (GDPGALP)
   phosphate + GDP-L-galactose <=> D-galactopyranose 1-phosphate + GDP + H+  (cytosol)
   Genes: WP_001238955.1

6. D-Gluconate:NAD+ 5-oxidoreductase (GLCNOR)
   D-gluconate + NAD+ <=> 5-Dehydro-D-gluconate + H+ + NADH  (cytosol)
   Genes: dhuD

7. D-Galactono-1,4-lactone hydroxyacylhydrolase (GLHAH)
   gamma-D-Galactonolactone + H2O <=> D-Galactonate + H+  (cytosol)
   Genes: WP_000240199.1

8. ATP:D-galacturonate 1-phosphotransferase (GLRNTPT)
   ATP + D-Galacturonate <=> ADP + D-Galacturonate 1-phosphate  (cytosol)
   Genes: udk

9. glucuronate isomerase (D-glucuronate) (GUI1), EC 5.3.1.12
   D-glucuronate <=> D-Fructuronate  (cytosol)
   Genes: WP_000885300.1 or SAG0012_RS0110040

10. Mannonate oxidoreductase (MANAO), EC 1.1.1.57
   D-Mannonate + NAD+ <=> D-Fructuronate + H+ + NADH  (cytosol)
   Genes: SAG0012_RS0110050

11. glucuronate isomerase (D-galacturonate) (GUI2), EC 5.3.1.12
   D-Galacturonate <=> D-Tagaturonate  (cytosol)
   Genes: WP_000885300.1 or SAG0012_RS0110040

12. D-mannonate hydrolyase (MNNH), EC 4.2.1.8
   D-Mannonate => 2-Dehydro-3-deoxy-D-gluconate + H2O  (cytosol)
   Genes: WP_000426044.1 or SAG0012_RS0110045

13. 2-dehydro-3-deoxygluconokinase (DDGLK), EC 2.7.1.178, 2.7.1.45
   2-Dehydro-3-deoxy-D-gluconate + ATP => 2-Dehydro-3-deoxy-D-gluconate 6-phosphate + ADP + H+  (cytosol)
   Genes: (SAG0012_RS0110020 or SAG0012_RS0100960) or SAG0012_RS0104600

14. 2-deoxy-D-gluconate 3-dehydrogenase (DGC3D2)
   2-Dehydro-3-deoxy-D-gluconate + NAD+ <=> 2,5-Diketo-3-deoxy-D-gluconate + H+ + NADH  (cytosol)
   Genes: SAG0012_RS0100970

15. L-ribulose-5-phosphate 3-epimerase (RB5PE), EC 5.1.3.22, 5.-.-.-
   L-Ribulose 5-phosphate <=> L-Xylulose 5-phosphate  (cytosol)
   Genes: 876138.3.1978_38.peg

16. L-ribulose-phosphate 4-epimerase (RBP4E), EC 5.1.3.4
   L-Ribulose 5-phosphate <=> D-xylulose 5-phosphate(2-)  (cytosol)
   Genes: SAG0012_RS0105310 or WP_001129977.1

17. Rhamnulose-1-phosphate aldolase (xylulose-1-phosphate) (RMPA2), EC 4.1.2.19
   L-Xylulose 1-phosphate => Dihydroxyacetone phosphate + glycolaldehyde  (cytosol)
   Genes: SAG0012_RS0105255

18. UDP galactose:undecaprenyl-phosphate galactose phosphotransferase (UCPGPT)
   Undecaprenyl phosphate + UDP-D-galactose(2-) <=> alpha-D-Galactosyl-diphosphoundecaprenol + UMP  (cytosol)
   Genes: SAG0012_RS0100550

19. UDP-glucose 4,6-hydro-lyase (UDP-4-dehydro-6-deoxy-D-glucose-forming) (UDPG46HL)
   UDPglucose <=> H2O + UDP-4-dehydro-6-deoxy-D-glucose  (cytosol)
   Genes: WP_000426044.1 or SAG0012_RS0110045

20. xylose isomerase (XYLI1), EC 5.3.1.5
   aldehydo-D-xylose <=> D-xylulose  (cytosol)
   Genes: SAG0012_RS0100440 or QOR44_RS02235

Genes: WP_001270881.1, SAG0012_RS0100280, WP_001294267.1, SAG0012_RS0108675, SAG0012_RS0108505, SAG0012_RS0110020, SAG0012_RS0100960, SAG0012_RS0104600, SAG0012_RS0100970, WP_001238955.1, dhuD, WP_000240199.1, udk, WP_000885300.1, SAG0012_RS0110040, SAG0012_RS0110050, WP_000426044.1, SAG0012_RS0110045, 876138.3.1978_38.peg, SAG0012_RS0105310, WP_001129977.1, SAG0012_RS0105255, SAG0012_RS0100550, SAG0012_RS0100440, QOR44_RS02235